One subsystem of AGORA2 Enterococcus durans ATCC 6056, a genome-scale metabolic model of Enterococcus durans ATCC 6056, version 2.01: 18 reactions and 4 genes.

reaction | equation | compartment | EC | gene rule | PMID
Hydrolysis of L-alanyl-L-aspartate | L-alanyl-L-aspartate + H2O <-> L-alanine + L-aspartate | cytosol | 3.4.11.23 | g.29871.CDS.72 or g.29871.CDS.24 or g.29871.CDS.1742 or (g.29871.CDS.1568 or g.29871.CDS.1742) | -
Hydrolysis of L-alanyl-L-glutamine | L-alanyl-L-glutamine + H2O <-> L-alanine + L-glutamine | cytosol | 3.4.11.23 | g.29871.CDS.72 or g.29871.CDS.24 or g.29871.CDS.1742 or (g.29871.CDS.1568 or g.29871.CDS.1742) | -
Hydrolysis of L-alanyl-L-glutamate | L-alanyl-L-glutamate + H2O <-> L-alanine + L-glutamate | cytosol | 3.4.11.23 | g.29871.CDS.72 or g.29871.CDS.24 or g.29871.CDS.1742 or (g.29871.CDS.1568 or g.29871.CDS.1742) | -
Hydrolysis of L-alanylglycine | L-alanylglycine + H2O <-> L-alanine + Glycine | cytosol | 3.4.11.23 | g.29871.CDS.72 or g.29871.CDS.24 or g.29871.CDS.1742 or (g.29871.CDS.1742 or g.29871.CDS.1568) | -
Hydrolysis of L-alanyl-L-histidine | L-alanyl-L-histidine + H2O <-> L-alanine + L-histidine | cytosol | 3.4.11.23 | g.29871.CDS.72 or g.29871.CDS.24 or g.29871.CDS.1742 or (g.29871.CDS.1742 or g.29871.CDS.1568) | -
Hydrolysis of L-alanyl-L-leucine | L-alanyl-L-leucine + H2O <-> L-alanine + L-leucine | cytosol | 3.4.11.23 | g.29871.CDS.72 or g.29871.CDS.24 or g.29871.CDS.1742 or (g.29871.CDS.1742 or g.29871.CDS.1568) | -
Hydrolysis of L-alanyl-L-threonine | L-alanyl-L-threonine + H2O <-> L-alanine + L-threonine | cytosol | 3.4.11.23 | g.29871.CDS.72 or g.29871.CDS.24 or g.29871.CDS.1742 or (g.29871.CDS.1568 or g.29871.CDS.1742) | -
Hydrolysis of L-methionyl-L-alanine | H2O + L-methionyl-L-alanine <-> L-alanine + L-methionine | cytosol | 3.4.11.23 | g.29871.CDS.72 or g.29871.CDS.24 or g.29871.CDS.1742 or (g.29871.CDS.1568 or g.29871.CDS.1742) | -
Hydrolysis of Glycyl-L-methionine | Glycyl-L-methionine + H2O <-> Glycine + L-methionine | cytosol | 3.4.11.23 | g.29871.CDS.72 or g.29871.CDS.24 or g.29871.CDS.1742 or (g.29871.CDS.1568 or g.29871.CDS.1742) | -
Hydrolysis of Glycyl-L-asparagine | Glycyl-L-asparagine + H2O <-> L-asparagine + Glycine | cytosol | 3.4.11.23 | g.29871.CDS.72 or g.29871.CDS.24 or g.29871.CDS.1742 or (g.29871.CDS.1568 or g.29871.CDS.1742) | -
Hydrolysis of Glycyl-L-aspartate | Glycyl-L-aspartate + H2O <-> L-aspartate + Glycine | cytosol | 3.4.11.23 | g.29871.CDS.72 or g.29871.CDS.24 or g.29871.CDS.1742 or (g.29871.CDS.1742 or g.29871.CDS.1568) | -
Hydrolysis of Glycyl-L-glutamine | Glycyl-L-glutamine + H2O <-> L-glutamine + Glycine | cytosol | 3.4.11.23 | g.29871.CDS.72 or g.29871.CDS.24 or g.29871.CDS.1742 or (g.29871.CDS.1568 or g.29871.CDS.1742) | -
Hydrolysis of Glycyl-L-glutamate | Glycyl-L-glutamate + H2O <-> L-glutamate + Glycine | cytosol | 3.4.11.23 | g.29871.CDS.72 or g.29871.CDS.24 or g.29871.CDS.1742 or (g.29871.CDS.1568 or g.29871.CDS.1742) | -
Hydrolysis of Glycylleucine | Glycylleucine + H2O <-> Glycine + L-leucine | cytosol | 3.4.11.2 | g.29871.CDS.72 or g.29871.CDS.24 or g.29871.CDS.1742 or (g.29871.CDS.1742 or g.29871.CDS.1568) | -
Hydrolysis of Glycylphenylalanine | Glycylphenylalanine + H2O <-> Glycine + L-phenylalanine | cytosol | 3.4.11.2 | g.29871.CDS.72 or g.29871.CDS.24 or g.29871.CDS.1742 or (g.29871.CDS.1742 or g.29871.CDS.1568) | -
Hydrolysis of Prolylglycine | Glycylproline + H2O <-> Glycine + L-proline | cytosol | 3.4.13.18 | g.29871.CDS.72 or g.29871.CDS.24 or g.29871.CDS.1742 or (g.29871.CDS.1568 or g.29871.CDS.1742) | -
Hydrolysis of Glycyl-L-tyrosine | Glycyl-L-tyrosine + H2O <-> Glycine + L-tyrosine | cytosol | 3.4.11.23 | g.29871.CDS.72 or g.29871.CDS.24 or g.29871.CDS.1742 or (g.29871.CDS.1568 or g.29871.CDS.1742) | -
Gly-Cys aminopeptidase | Gly-Cys + H2O -> L-cysteine + Glycine | cytosol | - | g.29871.CDS.72 or g.29871.CDS.24 or g.29871.CDS.1742 or (g.29871.CDS.1568 or g.29871.CDS.1742) | -

Genes: g.29871.CDS.72, g.29871.CDS.24, g.29871.CDS.1742, g.29871.CDS.1568

Subsystem: Peptide metabolism